Reactions with no subsystem in an organism or community that the file does not name (part 7 of 15)
Subsystem of gmx (ericamanga/SoybeanSeedModel), a genome-scale metabolic model of an organism or community that the file does not name. It holds 2664 reactions and 6118 genes.

- NAD + H2O + 3-aminopropanal -> 2 H+ + NADH + beta;-alanine in the cytosol. RXN_12332_c, encoded by GLYMA.06G186300 or GLYMA.05G033500.
- oxygen + H2O + N1-acetylspermine -> hydrogen peroxide + spermidine + 3-acetamidopropanal in the cytosol. RXN-12090, encoded by GLYMA.14G209400 or GLYMA.14G216900 or GLYMA.08G303800 or GLYMA.14G032300 or GLYMA.13G153100 or GLYMA.02G240000 or GLYMA.02G282000 or GLYMA.18G116300 or GLYMA.09G185800 or GLYMA.06G250100 or GLYMA.07G090100 or GLYMA.17G255500 or GLYMA.18G045100 or GLYMA.02G159100 or GLYMA.15G276500 or GLYMA.10G090700 or GLYMA.09G227500 or GLYMA.02G018800 or GLYMA.09G063000 or GLYMA.15G169600 or GLYMA.17G055000 or GLYMA.13G104100.
- spermidine + S-adenosyl 3-(methylthio)propylamine -> H+ + S-methyl-5'-thioadenosine + thermospermine in the cytosol. RXN-11190, encoded by GLYMA.18G140000 or GLYMA.10G248800 or GLYMA.15G174000 or GLYMA.20G145000.
- spermidine + 3 4-coumaryl-CoA -> 3 H+ + 3 coenzyme A + tricoumaroyl spermidine in the cytosol. RXN-11257, encoded by GLYMA.04G040500 or GLYMA.17G061000 or GLYMA.04G058100 or GLYMA.04G039900 or GLYMA.06G041300 or GLYMA.04G040300 or GLYMA.17G061100 or GLYMA.04G040400 or GLYMA.16G039500.
- spermidine + 3 caffeoyl-CoA -> 3 H+ + 3 coenzyme A + tricaffeoyl spermidine in the cytosol. RXN-11258, encoded by GLYMA.04G040500 or GLYMA.17G061000 or GLYMA.04G058100 or GLYMA.04G039900 or GLYMA.06G041300 or GLYMA.04G040300 or GLYMA.17G061100 or GLYMA.04G040400 or GLYMA.16G039500.
- oxygen + H2O + spermidine -> hydrogen peroxide + 3-aminopropanal + putrescine in the cytosol. RXN-12089, encoded by GLYMA.14G209400 or GLYMA.14G216900 or GLYMA.08G303800 or GLYMA.14G032300 or GLYMA.13G153100 or GLYMA.02G240000 or GLYMA.02G282000 or GLYMA.18G116300 or GLYMA.09G185800 or GLYMA.06G250100 or GLYMA.07G090100 or GLYMA.17G255500 or GLYMA.18G045100 or GLYMA.02G159100 or GLYMA.15G276500 or GLYMA.10G090700 or GLYMA.09G227500 or GLYMA.02G018800 or GLYMA.09G063000 or GLYMA.15G169600 or GLYMA.17G055000 or GLYMA.13G104100.
- NAD + spermidine -> H+ + NADH + dehydrospermidine in the cytosol. RXN-13414, encoded by GLYMA.07G127600.
- spermidine + acetyl-CoA -> H+ + coenzyme A + N1-acetylspermidine in the cytosol. SPERMACTRAN-RXN, encoded by GLYMA.19G241600 or GLYMA.10G245300 or GLYMA.20G149300.
- spermidine + S-adenosyl 3-(methylthio)propylamine -> H+ + spermine + S-methyl-5'-thioadenosine in the cytosol. SPERMINE-SYNTHASE-RXN, encoded by GLYMA.04G237300 or GLYMA.20G145000 or GLYMA.10G248800 or GLYMA.15G174000 or GLYMA.06G126700 or GLYMA.18G140000.
- oxygen + H2O + spermine -> hydrogen peroxide + propane-1,3-diamine + 1-(3-aminopropyl)-4-aminobutanal in the cytosol. RXN-6421, no gene assigned.
- 1-(3-aminopropyl)-4-aminobutanal -> H2O + 1-(3-aminopropyl)-pyrrolinium in the cytosol. RXN-6424, no gene assigned.
- 1-(3-aminopropyl)-pyrrolinium -> H+ + 1,5-diazabicyclononane in the cytosol. RXN-6425, no gene assigned.
- oxygen + H2O + spermine -> hydrogen peroxide + spermidine + 3-aminopropanal in the cytosol. RXN_9015_c, encoded by GLYMA.14G209400 or GLYMA.14G216900 or GLYMA.02G240000 or GLYMA.09G227500 or GLYMA.13G153100 or GLYMA.09G185800 or GLYMA.06G250100 or GLYMA.10G090700 or GLYMA.17G255500 or GLYMA.07G090100 or GLYMA.02G018800 or GLYMA.18G045100 or GLYMA.02G159100 or GLYMA.15G276500 or GLYMA.09G063000 or GLYMA.17G055000 or GLYMA.08G303800 or GLYMA.02G282000 or GLYMA.15G169600 or GLYMA.14G032300 or GLYMA.13G104100 or GLYMA.18G116300.
- acetyl-CoA + L-Serine -> coenzyme A + O-acetyl-L-serine in the cytosol. SERINE-O-ACETTRAN-RXN, encoded by GLYMA.02G299100 or GLYMA.02G042000 or GLYMA.16G027700 or GLYMA.16G118800 or GLYMA.17G208800 or GLYMA.11G084100 or GLYMA.18G188200 or GLYMA.07G058800 or GLYMA.01G160000 or GLYMA.18G080000 or GLYMA.14G014700 or GLYMA.08G327400.
- O-acetyl-L-serine + hydrogen selenide -> H+ + Acetate + L-selenocysteine in the cytosol. RXN-12726, no gene assigned.
- L-selenocysteine + O-phospho-L-homoserine -> phosphate + L-selenocystathionine in the cytosol. RXN-12728, encoded by GLYMA.05G113800 or GLYMA.09G235400 or GLYMA.18G261600.
- H2O + L-selenocystathionine -> pyruvate + ammonium + seleno-L-homocysteine in the cytosol. RXN-12729, no gene assigned.
- N5-methyl--tetrahydropteroyl tri-L-glutamate + seleno-L-homocysteine -> tetrahydropteroyl tri-L-glutamate + seleno-L-methionine in the cytosol. RXN-12730, no gene assigned.
- L-selenocystathionine -> H+ + seleno-L-homocysteine + 2-aminoprop-2-enoate in the cytosol. RXN-15137, no gene assigned.
- (S)-3-hydroxybutanoyl-CoA -> H2O + crotonyl-CoA in the cytosol. (S)-3-hydroxybutanoyl-CoA dehydrogenase, encoded by GLYMA.17G034100 or GLYMA.07G239200 or GLYMA.01G088700.
- oxygen + 2-oxoglutarate + codeine -> CO2 + succinate + formaldehyde + morphine in the cytosol. RXN-8152, encoded by GLYMA.07G209000 or GLYMA.05G137600 or GLYMA.01G061200 or GLYMA.12G235200 or GLYMA.05G096200 or GLYMA.13G264000 or GLYMA.05G094600 or GLYMA.13G366900 or GLYMA.17G025000 or GLYMA.19G073100 or GLYMA.15G240600 or GLYMA.05G137800 or GLYMA.18G184800 or GLYMA.12G235100 or GLYMA.18G184900 or GLYMA.08G149800 or GLYMA.01G056100 or GLYMA.17G108400 or GLYMA.06G008400 or GLYMA.04G008600 or GLYMA.07G176600 or GLYMA.02G124700 or GLYMA.13G222100 or GLYMA.20G011000 or GLYMA.15G090100.
- oxygen + 2-oxoglutarate + gibberellin A12 -> CO2 + succinate + gibberellin A110 in the cytosol. RXN-947, encoded by GLYMA.05G081600 or GLYMA.12G029800 or GLYMA.20G141200 or GLYMA.17G145200 or GLYMA.18G061300 or GLYMA.13G288000 or GLYMA.12G213700 or GLYMA.11G104800 or GLYMA.17G178300 or GLYMA.11G003200 or GLYMA.11G035500 or GLYMA.18G215200 or GLYMA.06G193100 or GLYMA.05G063300 or GLYMA.13G287600 or GLYMA.12G214000 or GLYMA.11G172500.
- oxygen + 2-oxoglutarate + 2,4-dichlorophenoxyacetate -> CO2 + succinate + Glyoxalate + 2,4-dichlorophenol in the cytosol. 2,4-dichlorophenoxyacetate alpha;-ketoglutarate dioxygenase, encoded by GLYMA.02G101400.
- oxygen + 2-oxoglutarate + 4-chloro-2-methylphenoxyacetate -> CO2 + succinate + Glyoxalate + 2-methyl-4-chlorophenol in the cytosol. RXN-9864, encoded by GLYMA.02G101400.
- oxygen + 2-oxoglutarate + gibberellin A53 -> CO2 + succinate + gibberellin A97 in the cytosol. RXN-991, encoded by GLYMA.05G081600 or GLYMA.12G029800 or GLYMA.15G093900 or GLYMA.20G141200 or GLYMA.17G145200 or GLYMA.18G061300 or GLYMA.13G288000 or GLYMA.12G213700 or GLYMA.11G104800 or GLYMA.17G178300 or GLYMA.11G003200 or GLYMA.11G035500 or GLYMA.18G215200 or GLYMA.06G193100 or GLYMA.05G063300 or GLYMA.13G287600 or GLYMA.12G214000 or GLYMA.11G172500.
- oxygen + 2-oxoglutarate + N1-methyladenine -> CO2 + succinate + formaldehyde + adenine in the cytosol. RXN0-984, encoded by GLYMA.19G263000 or GLYMA.20G056000 or GLYMA.01G129600.
- oxygen + 2-oxoglutarate + N3-methylcytosine -> H+ + CO2 + succinate + formaldehyde + cytosine in the cytosol. RXN0-985, encoded by GLYMA.19G263000 or GLYMA.20G056000 or GLYMA.01G129600.
- H+ + H2O + cytosine -> uracil + ammonium in the cytosol. CYTDEAM-RXN, no gene assigned.
- H+ + NADPH + uracil -> NADP+ + 5,6-dihydrouracil in the cytosol. 1.3.1.2-RXN, encoded by GLYMA.09G172700 or GLYMA.07G105400.
- H2O + 5,6-dihydrouracil -> H+ + 3-ureidopropionate in the cytosol. DIHYDROPYRIMIDINASE-RXN, encoded by GLYMA.08G177500 or GLYMA.15G055500 or GLYMA.02G278600 or GLYMA.14G036000.
- 2 H+ + H2O + 3-ureidopropionate -> CO2 + beta;-alanine + ammonium in the cytosol. BETA-UREIDOPROPIONASE-RXN, encoded by GLYMA.07G182100.
- uracil + 5-phospho-alpha;-D-ribose 1-diphosphate -> diphosphate + UMP in the cytosol. URACIL-PRIBOSYLTRANS-RXN, encoded by GLYMA.17G214000 or GLYMA.19G051200 or GLYMA.02G302900 or GLYMA.18G073400 or GLYMA.16G058200 or GLYMA.08G333400 or GLYMA.14G011000 or GLYMA.19G089100 or GLYMA.17G129000 or GLYMA.12G160200 or GLYMA.07G168300 or GLYMA.05G047200 or GLYMA.12G141800 or GLYMA.03G069600 or GLYMA.01G099700.
- H2O + UMP -> phosphate + uridine in the cytosol. RXN-14025, no gene assigned.
- H2O + uridine -> uracil + D-ribofuranose in the cytosol. URIDINE-NUCLEOSIDASE-RXN, encoded by GLYMA.03G193800 or GLYMA.19G193700 or GLYMA.04G126900.
- ATP + uridine -> H+ + ADP + UMP in the cytosol. URIDINEKIN-RXN, encoded by GLYMA.17G214000 or GLYMA.19G051200 or GLYMA.02G302900 or GLYMA.18G073400 or GLYMA.16G058200 or GLYMA.08G333400 or GLYMA.14G011000 or GLYMA.19G089100 or GLYMA.17G129000 or GLYMA.01G070300 or GLYMA.20G017000 or GLYMA.17G083300 or GLYMA.02G127400 or GLYMA.07G218600 or GLYMA.05G016700 or GLYMA.12G160200 or GLYMA.19G161200 or GLYMA.07G168300 or GLYMA.05G047200 or GLYMA.12G141800 or GLYMA.03G158800.
- ATP + UMP -> UDP + ADP in the cytosol. RXN_12002_c, encoded by GLYMA.09G232300 or GLYMA.12G004200 or GLYMA.05G095600 or GLYMA.15G239100 or GLYMA.05G189900 or GLYMA.10G201400 or GLYMA.08G147500 or GLYMA.10G065100 or GLYMA.20G189000 or GLYMA.03G102700 or GLYMA.07G121000 or GLYMA.13G149900.
- GTP + uridine -> H+ + GDP + UMP in the cytosol. GTP:uridine 5'-phosphotransferase, encoded by GLYMA.17G214000 or GLYMA.19G051200 or GLYMA.02G302900 or GLYMA.18G073400 or GLYMA.16G058200 or GLYMA.08G333400 or GLYMA.14G011000 or GLYMA.19G089100 or GLYMA.17G129000 or GLYMA.12G160200 or GLYMA.07G168300 or GLYMA.05G047200 or GLYMA.12G141800.
- phosphate + uridine -> uracil + alpha;-D-ribose-1-phosphate in the cytosol. URPHOS-RXN, no gene assigned.
- oxygen + 2-oxoglutarate + 1-ethyladenine -> CO2 + succinate + Acetaldehyde + adenine in the cytosol. RXN0-986, encoded by GLYMA.19G263000 or GLYMA.20G056000 or GLYMA.01G129600.
- oxygen + 2-oxoglutarate + gibberellin A19 -> H+ + CO2 + succinate + gibberellin A17 in the cytosol. RXN1F-101, no gene assigned.
- oxygen + 2-oxoglutarate + gibberellin A12 -> CO2 + succinate + gibberellin A15 (open lactone form) in the cytosol. RXN1F-162, encoded by GLYMA.07G209100 or GLYMA.02G136200 or GLYMA.02G136100 or GLYMA.04G070500 or GLYMA.20G153400 or GLYMA.02G135900 or GLYMA.16G200800 or GLYMA.09G149200 or GLYMA.10G241100 or GLYMA.07G081700 or GLYMA.03G019800.
- oxygen + 2-oxoglutarate + gibberellin A15 (open lactone form) -> CO2 + succinate + H2O + gibberellin A24 in the cytosol. RXN1F-163, encoded by GLYMA.07G209100 or GLYMA.02G136200 or GLYMA.02G136100 or GLYMA.04G070500 or GLYMA.20G153400 or GLYMA.02G135900 or GLYMA.16G200800 or GLYMA.09G149200 or GLYMA.10G241100 or GLYMA.07G081700 or GLYMA.03G019800.
- oxygen + 2-oxoglutarate + gibberellin A24 -> H+ + CO2 + succinate + gibberellin A25 in the cytosol. RXN1F-99, encoded by GLYMA.07G209100 or GLYMA.02G136200 or GLYMA.02G136100 or GLYMA.04G070500.
- oxygen + 2-oxoglutarate + gibberellin A9 -> CO2 + succinate + gibberellin A4 in the cytosol. RXN1F-165, no gene assigned.
- H+ + NADPH + oxygen + gibberellin A4 -> NADP+ + H2O + 16alpha;,17-epoxy gibberellin A4 in the cytosol. RXN-11385, encoded by GLYMA.18G218600 or GLYMA.11G201300 or GLYMA.03G106600 or GLYMA.18G218400.
- H+ + NADH + oxygen + gibberellin A4 -> NAD + H2O + 16alpha;,17-epoxy gibberellin A4 in the cytosol. RXN-11385, encoded by GLYMA.18G218600 or GLYMA.11G201300 or GLYMA.03G106600 or GLYMA.18G218400.
- oxygen + 2-oxoglutarate + gibberellin A53 -> CO2 + succinate + gibberellin44 (open lactone form) in the cytosol. RXN1F-167, encoded by GLYMA.20G153400 or GLYMA.02G135900 or GLYMA.16G200800 or GLYMA.09G149200 or GLYMA.10G241100 or GLYMA.07G209100 or GLYMA.02G136200 or GLYMA.02G136100 or GLYMA.04G070500 or GLYMA.07G081700 or GLYMA.03G019800.
- oxygen + 2-oxoglutarate + gibberellin44 (open lactone form) -> CO2 + succinate + H2O + gibberellin A19 in the cytosol. RXN1F-168, encoded by GLYMA.20G153400 or GLYMA.02G135900 or GLYMA.16G200800 or GLYMA.09G149200 or GLYMA.10G241100 or GLYMA.07G209100 or GLYMA.02G136200 or GLYMA.02G136100 or GLYMA.04G070500 or GLYMA.07G081700 or GLYMA.03G019800.
- oxygen + 2-oxoglutarate + gibberellin A20 -> CO2 + succinate + gibberellin A1 in the cytosol. RXN1F-170, encoded by GLYMA.11G089300 or GLYMA.13G048500 or GLYMA.13G048100 or GLYMA.14G128400 or GLYMA.13G048200 or GLYMA.17G205300 or GLYMA.04G071000 or GLYMA.06G072600 or GLYMA.01G155400 or GLYMA.07G033800 or GLYMA.15G012100 or GLYMA.13G361700 or GLYMA.08G208300 or GLYMA.09G259800 or GLYMA.08G201400 or GLYMA.09G259600 or GLYMA.03G009600.
- oxygen + 2-oxoglutarate + (+)-dihydrokaempferol -> H+ + CO2 + succinate + H2O + kaempferol in the cytosol. RXN1F-93, encoded by GLYMA.07G179800 or GLYMA.07G150900 or GLYMA.18G201900.
- H+ + NADPH + oxygen + kaempferol -> NADP+ + H2O + quercetin in the cytosol. kaempferol 3'-monooxygenase, encoded by GLYMA.17G077600 or GLYMA.01G061100.
- UDP-alpha;-D-glucose + kaempferol -> H+ + UDP + kaempferol-3-glucoside in the cytosol. RXN1F-461, no gene assigned.
- UDP-alpha;-D-glucose + kaempferol-3-glucoside -> H+ + UDP + kaempferol 3-O-beta;-D-glucosyl-(1->2)-glucoside in the cytosol. RXN-8289, no gene assigned.
- 2-oxo-3-phenylpropanoate + L-Tyrosine <-> 4-hydroxyphenylpyruvate + L-Phenylalanine in the cytosol. phenylpyruvate aminotransferase, encoded by GLYMA.06G235900 or GLYMA.12G161500 or GLYMA.06G235500.
- H2O + L-Phenylalanine + ATP -> H+ + diphosphate + AMP + D-phenylalanine in the cytosol. 5.1.1.11-RXN, encoded by GLYMA.03G021000.
- H+ + L-Phenylalanine + ATP + PHE-tRNAs_c -> diphosphate + AMP + L-phenylalanyl-tRNAphe in the cytosol. PHENYLALANINE--TRNA-LIGASE-RXN, encoded by GLYMA.18G291800 or GLYMA.17G083700 or GLYMA.05G172900 or GLYMA.05G016400 or GLYMA.11G117800 or GLYMA.12G043200 or GLYMA.14G092200 or GLYMA.02G091300 or GLYMA.17G231300.
- L-phenylalanyl-tRNAphe + Protein-polymerisation-cost_c + Protein-processing-cost_c + Protein-tranlocation-cost_c -> PHE-tRNAs_c in the cytosol. pPHE_biomass, no gene assigned.
- L-Phenylalanine -> ammonium + trans-cinnamate in the cytosol. PHENYLALANINE-AMMONIA-LYASE-RXN, encoded by GLYMA.03G181600 or GLYMA.03G181700 or GLYMA.10G209800 or GLYMA.13G145000 or GLYMA.20G180800 or GLYMA.19G182300 or GLYMA.10G058200 or GLYMA.02G309300.
- UDP-alpha;-D-glucose + trans-cinnamate -> UDP + trans-cinnamoyl-beta;-D-glucoside in the cytosol. CINNAMATE-GLUCOSYLTRANSFERASE-RXN, encoded by GLYMA.07G254900 or GLYMA.02G105100 or GLYMA.02G104900 or GLYMA.02G104700 or GLYMA.02G105300 or GLYMA.11G000500 or GLYMA.02G104800 or GLYMA.02G104300 or GLYMA.02G104500 or GLYMA.07G215500 or GLYMA.17G166500 or GLYMA.02G104400 or GLYMA.10G262700.
- coenzyme A + ATP + trans-cinnamate -> diphosphate + AMP + (E)-cinnamoyl-CoA in the cytosol. RXN-2001, encoded by GLYMA.18G044900 or GLYMA.02G239400 or GLYMA.14G209600 or GLYMA.02G240100 or GLYMA.02G239300 or GLYMA.01G232100 or GLYMA.02G042200 or GLYMA.13G152900 or GLYMA.14G208200 or GLYMA.02G239500 or GLYMA.14G208300 or GLYMA.11G083800 or GLYMA.01G232200 or GLYMA.11G014900.
- S-adenosyl-L-methionine + trans-cinnamate -> S-adenosyl-L-homocysteine + methylcinnamate in the cytosol. RXN-6721, no gene assigned.
- H+ + NADPH + oxygen + trans-cinnamate -> NADP+ + H2O + 2-coumarate in the cytosol. TRANS-CINNAMATE-2-MONOOXYGENASE-RXN, no gene assigned.
- UDP-alpha;-D-glucose + 2-coumarate -> H+ + UDP + trans-beta;-D-glucosyl-2-hydroxycinnamate in the cytosol. 2.4.1.114-RXN, encoded by GLYMA.07G254900 or GLYMA.02G105100 or GLYMA.02G104900 or GLYMA.02G104700 or GLYMA.02G105300 or GLYMA.11G000500 or GLYMA.02G104800.
- trans-beta;-D-glucosyl-2-hydroxycinnamate -> cis-coumarinic acid-beta;-D-glucoside in the cytosol. RXN-8035, no gene assigned.
- H2O + cis-coumarinic acid-beta;-D-glucoside -> beta;-D-glucose + coumarinate in the cytosol. RXN-8036, encoded by GLYMA.12G222800 or GLYMA.07G258600 or GLYMA.07G258700 or GLYMA.12G222900.
- H+ + coumarinate -> H2O + coumarin in the cytosol. RXN-8037, no gene assigned.
- H+ + NADPH + oxygen + trans-cinnamate -> NADP+ + H2O + 4-coumarate in the cytosol. TRANS-CINNAMATE-4-MONOOXYGENASE-RXN, encoded by GLYMA.20G114200 or GLYMA.10G275600 or GLYMA.14G205200 or GLYMA.02G236500.
- UDP-alpha;-D-glucose + 4-coumarate -> H+ + UDP + 4-O-beta;-D-glucosyl-4-hydroxycinnamate in the cytosol. 2.4.1.126-RXN, encoded by GLYMA.07G254900 or GLYMA.02G105100 or GLYMA.02G104900 or GLYMA.02G104700 or GLYMA.02G105300 or GLYMA.11G000500 or GLYMA.02G104800.
- coenzyme A + 4-coumarate + ATP -> 4-coumaryl-CoA + diphosphate + AMP in the cytosol. 4-COUMARATE--COA-LIGASE-RXN, encoded by GLYMA.17G064500 or GLYMA.01G232400 or GLYMA.13G372000 or GLYMA.17G064400 or GLYMA.11G010500 or GLYMA.17G064600 or GLYMA.11G091600 or GLYMA.15G001700 or GLYMA.13G323000 or GLYMA.13G095600 or GLYMA.07G112700 or GLYMA.18G044900 or GLYMA.02G239400 or GLYMA.14G209600 or GLYMA.02G240100 or GLYMA.02G239300 or GLYMA.01G232100 or GLYMA.02G042200 or GLYMA.13G152900 or GLYMA.14G208200 or GLYMA.02G239500 or GLYMA.14G208300 or GLYMA.11G083800 or GLYMA.01G232200 or GLYMA.11G014900 or GLYMA.18G136100.
- 4-coumaryl-CoA + shikimate -> coenzyme A + 4-coumaroylshikimate in the cytosol. 2.3.1.133-RXN, encoded by GLYMA.03G078200 or GLYMA.04G040200 or GLYMA.08G003700 or GLYMA.16G180500 or GLYMA.09G134600 or GLYMA.04G040000 or GLYMA.07G021600 or GLYMA.13G371000 or GLYMA.17G171300 or GLYMA.08G220200 or GLYMA.05G092400 or GLYMA.15G002600 or GLYMA.17G152600 or GLYMA.18G029900 or GLYMA.08G003800 or GLYMA.06G041400 or GLYMA.15G241300 or GLYMA.10G061300 or GLYMA.02G067200 or GLYMA.10G060700 or GLYMA.11G166800 or GLYMA.18G103400 or GLYMA.08G311600 or GLYMA.16G039600 or GLYMA.18G103500 or GLYMA.18G059500 or GLYMA.08G311900 or GLYMA.18G104000 or GLYMA.13G072000 or GLYMA.11G166600 or GLYMA.18G113100 or GLYMA.16G148300 or GLYMA.01G112900 or GLYMA.18G103600 or GLYMA.08G312000 or GLYMA.08G311500 or GLYMA.08G311800 or GLYMA.18G104100 or GLYMA.20G045800 or GLYMA.14G061800 or GLYMA.18G059400 or GLYMA.02G254600.
- H+ + NADPH + oxygen + 4-coumaroylshikimate -> NADP+ + H2O + caffeoylshikimate in the cytosol. RXN-2581, no gene assigned.
- coenzyme A + caffeoylshikimate -> shikimate + caffeoyl-CoA in the cytosol. RXN-2621, encoded by GLYMA.19G244100 or GLYMA.06G118800 or GLYMA.11G227600 or GLYMA.03G246600 or GLYMA.06G097300.
- (S)-malate + caffeoyl-CoA -> coenzyme A + phaselate in the cytosol. RXN-10825, encoded by GLYMA.18G059400 or GLYMA.08G311500 or GLYMA.08G312000 or GLYMA.18G113100 or GLYMA.18G104000 or GLYMA.08G311900 or GLYMA.16G039600 or GLYMA.18G103400 or GLYMA.02G067200 or GLYMA.16G148300 or GLYMA.18G059500 or GLYMA.15G241300 or GLYMA.11G166800 or GLYMA.20G045800 or GLYMA.18G104100 or GLYMA.08G311800 or GLYMA.13G072000 or GLYMA.18G103500 or GLYMA.08G311600 or GLYMA.10G060700 or GLYMA.18G103600 or GLYMA.10G061300 or GLYMA.11G166600.
- caffeoyl-CoA + delphinidin 3,3',5-tri-O-beta;-D-glucoside -> coenzyme A + delphinidin 3-O-glucosyl-5-O-(caffeoylglucoside-3'-O-glucoside) in the cytosol. RXN-8232, encoded by GLYMA.19G039600 or GLYMA.19G069500.
- caffeoyl-CoA + delphinidin 3-O-glucosyl-5-O-(caffeoylglucoside-3'-O-glucoside) -> coenzyme A + gentiodelphin in the cytosol. RXN-8235, encoded by GLYMA.19G039600 or GLYMA.19G069500.
- caffeoyl-CoA + delphinidin 3,5-di-O-beta;-D-glucoside -> coenzyme A + delphinidin 3-O-glucosyl-5-O-caffeoylglucoside in the cytosol. RXN-8233, encoded by GLYMA.19G039600 or GLYMA.19G069500.
- UDP-alpha;-D-glucose + delphinidin 3-O-glucosyl-5-O-caffeoylglucoside -> H+ + UDP + delphinidin 3-O-glucosyl-5-O-(caffeoylglucoside-3'-O-glucoside) in the cytosol. RXN-8234, no gene assigned.
- H+ + NADPH + 4-coumaryl-CoA -> NADP+ + coenzyme A + coumaraldehyde in the cytosol. RXN-1101, no gene assigned.
- H+ + NADPH + coumaraldehyde -> NADP+ + COUMARYL-ALCOHOL_c in the cytosol. RXN-1102, no gene assigned.
- H+ + 4-coumaryl-CoA + cyanidin-3-O-beta;-D-glucoside -> coenzyme A + cyanidin 3-O-p-coumaroylglucoside in the cytosol. cyanidin 3-O-glucoside-p-coumaroyltransferase, encoded by GLYMA.08G249500 or GLYMA.19G039300 or GLYMA.13G302500 or GLYMA.13G302700 or GLYMA.14G034100 or GLYMA.18G271600 or GLYMA.12G199700 or GLYMA.13G302300 or GLYMA.12G199900 or GLYMA.19G039700 or GLYMA.12G199800.
- UDP-alpha;-D-xylose + cyanidin 3-O-p-coumaroylglucoside -> H+ + UDP + cyanidin 3-O-[2"-O-xylosyl) 6"-O-(p-coumaroyl) glucoside in the cytosol. cyanidin 3-O-p-coumaroylglucoside 2-O"-xylosyltransferase, encoded by GLYMA.06G235000.
- UDP-alpha;-D-glucose + cyanidin 3-O-[2"-O-xylosyl) 6"-O-(p-coumaroyl) glucoside -> H+ + UDP + cyanidin 3-O-[2"-O-(xylosyl)-6"-O-(p-coumaroyl) glucoside] 5-O-glucoside in the cytosol. cyanidin 3-O-[2"-O-(xylosyl)-6"-O-(p-coumaroyl) glucoside] 5-O-glucosyltransferase, no gene assigned.
- 4-coumaryl-CoA + cyanidin 3-O-[2"-O-(xylosyl) glucoside -> coenzyme A + cyanidin 3-O-[2"-O-xylosyl) 6"-O-(p-coumaroyl) glucoside in the cytosol. cyanidin 3-O-glucoside-(2"-O-xyloside) 6"-O-acyltransferase, encoded by GLYMA.08G249500 or GLYMA.19G039300 or GLYMA.13G302500 or GLYMA.13G302700 or GLYMA.14G034100 or GLYMA.18G271600 or GLYMA.12G199700 or GLYMA.13G302300 or GLYMA.12G199900 or GLYMA.19G039700 or GLYMA.12G199800.
- 4-coumaryl-CoA + L-quinate -> coenzyme A + trans-5-O-(4-coumaroyl)-D-quinate in the cytosol. RXN-2601, encoded by GLYMA.04G040000 or GLYMA.18G029900 or GLYMA.14G061800 or GLYMA.02G254600 or GLYMA.02G214900.
- H+ + NADPH + oxygen + trans-5-O-(4-coumaroyl)-D-quinate -> NADP+ + H2O + trans-5-O-caffeoyl-D-quinate in the cytosol. 1.14.13.36-RXN, encoded by GLYMA.20G172500.
- coenzyme A + trans-5-O-caffeoyl-D-quinate -> L-quinate + caffeoyl-CoA in the cytosol. RXN-2622, encoded by GLYMA.04G040000 or GLYMA.18G029900 or GLYMA.14G061800 or GLYMA.08G110000 or GLYMA.05G152500 or GLYMA.02G254600.
- (R)-3-(4-hydroxyphenyl)lactate + 4-coumaryl-CoA -> coenzyme A + 4-coumaroyl-4'-hydroxyphenyllactate in the cytosol. RXN-7626, no gene assigned.
- H+ + NADPH + oxygen + 4-coumaroyl-4'-hydroxyphenyllactate -> NADP+ + H2O + caffeoyl-4'-hydroxyphenyllactate in the cytosol. RXN-7628, no gene assigned.
- H+ + NADPH + oxygen + caffeoyl-4'-hydroxyphenyllactate -> NADP+ + H2O + rosmarinate in the cytosol. RXN-7629, no gene assigned.
- H+ + NADPH + oxygen + 4-coumaroyl-4'-hydroxyphenyllactate -> NADP+ + H2O + 4-coumaroyl-3',4'-dihydroxyphenyllactate in the cytosol. RXN-7630, no gene assigned.
- H+ + NADPH + oxygen + 4-coumaroyl-3',4'-dihydroxyphenyllactate -> NADP+ + H2O + rosmarinate in the cytosol. RXN-7631, no gene assigned.
- 4-coumaryl-CoA + cyanidin 3,5-di-O-beta;-D-glucoside -> coenzyme A + shisonin in the cytosol. RXN-8170, encoded by GLYMA.06G041200.
- 4-coumaryl-CoA + cyanidin-3-O-beta;-D-glucoside -> coenzyme A + cyanidin 3-(p-coumaroyl)-glucoside in the cytosol. RXN-8204, encoded by GLYMA.06G041200.
- UDP-alpha;-D-glucose + cyanidin 3-(p-coumaroyl)-glucoside -> H+ + UDP + shisonin in the cytosol. RXN-8205, no gene assigned.
- NAD + coenzyme A + H2O + 4-coumaryl-CoA -> H+ + NADH + acetyl-CoA + 4-hydroxybenzoyl-CoA in the cytosol. RXN3O-1120, no gene assigned.
- H2O + 4-hydroxybenzoyl-CoA -> H+ + coenzyme A + 4-hydroxybenzoate in the cytosol. 3.1.2.23-RXN, no gene assigned.
- UDP-alpha;-D-glucose + 4-hydroxybenzoate -> H+ + UDP + 4-(beta;-D-glucosyloxy)benzoate in the cytosol. 2.4.1.194-RXN, encoded by GLYMA.07G254900 or GLYMA.02G105100 or GLYMA.02G104900 or GLYMA.02G104700 or GLYMA.02G105300 or GLYMA.11G000500 or GLYMA.02G104800.
- 4-hydroxybenzoate + all-trans-nonaprenyl diphosphate -> diphosphate + 3-nonaprenyl-4-hydroxybenzoate in the cytosol. 4-hydroxybenzoate nonaprenyltransferase, encoded by GLYMA.09G272700 or GLYMA.18G216400.
- 4-hydroxybenzoate + all-trans-octaprenyl diphosphate -> diphosphate + 3-octaprenyl-4-hydroxybenzoate in the cytosol. 4OHBENZOATE-OCTAPRENYLTRANSFER-RXN, no gene assigned.
- 4-hydroxybenzoate + all-trans-hexaprenyl diphosphate -> diphosphate + 3-hexaprenyl-4-hydroxybenzoate in the cytosol. RXN-9003, no gene assigned.
- 4-hydroxybenzoate + all-trans-heptaprenyl diphosphate -> diphosphate + 3-heptaprenyl-4-hydroxybenzoate in the cytosol. RXN-9222, no gene assigned.
- 4-hydroxybenzoate + all-trans-decaprenyl diphosphate -> diphosphate + 3-decaprenyl-4-hydroxybenzoate in the cytosol. 4-hydroxybenzoate decaprenyltransferase, no gene assigned.
- H+ + NADPH + oxygen + 4-coumarate -> NADP+ + H2O + trans-caffeate in the cytosol. RXN-1103, no gene assigned.
- coenzyme A + ATP + trans-caffeate -> diphosphate + AMP + caffeoyl-CoA in the cytosol. RXN-1126, no gene assigned.
- trans-caffeate -> cis-caffeate in the cytosol. RXN-8336, no gene assigned.
- H+ + NADPH + 4-hydroxyphenylpyruvate -> NADP+ + (R)-3-(4-hydroxyphenyl)lactate in the cytosol. RXN_7622_NADP_c, encoded by GLYMA.15G016100 or GLYMA.07G019900.
- H2O + pyridoxal 5'-phosphate -> phosphate + pyridoxal in the cytosol. 3.1.3.74-RXN, encoded by GLYMA.02G138700 or GLYMA.15G036600 or GLYMA.10G139400 or GLYMA.04G110000 or GLYMA.10G248900 or GLYMA.03G065900 or GLYMA.07G133500 or GLYMA.01G098700 or GLYMA.20G144800 or GLYMA.07G206300 or GLYMA.03G083200 or GLYMA.U037200 or GLYMA.12G061300 or GLYMA.17G192300 or GLYMA.13G337900 or GLYMA.03G225500 or GLYMA.11G137800 or GLYMA.19G222500 or GLYMA.18G182800.
- NADP+ + pyridoxine <-> H+ + NADPH + pyridoxal in the cytosol. PYRIDOXINE-4-DEHYDROGENASE-RXN, encoded by GLYMA.18G115500 or GLYMA.08G304000 or GLYMA.06G133700.
- ATP + pyridoxal -> H+ + ADP + pyridoxal 5'-phosphate in the cytosol. PYRIDOXKIN-RXN, encoded by GLYMA.11G218700 or GLYMA.18G038600.
- D-glyceraldehyde 3-phosphate + ammonium + D-ribose 5-phosphate -> H+ + 4 H2O + phosphate + pyridoxal 5'-phosphate in the cytosol. pyridoxal 5prime;-phosphate synthase (glutamine hydrolyzing), encoded by GLYMA.01G116100 or GLYMA.01G112800 or GLYMA.13G225000 or GLYMA.15G087200 or GLYMA.03G060100.
- H2O + fructose 1,6-bisphosphate -> phosphate + beta;-D-fructofuranose 6-phosphate in the cytosol. F16BDEPHOS-RXN, encoded by GLYMA.08G067500 or GLYMA.08G182300 or GLYMA.07G182300 or GLYMA.15G050100 or GLYMA.18G193600 or GLYMA.16G168000 or GLYMA.07G142700 or GLYMA.20G166400 or GLYMA.10G225400.
- ATP + beta;-D-fructofuranose 6-phosphate -> H+ + ADP + beta;-D-fructose 2,6-bisphosphate in the cytosol. 6-PHOSPHOFRUCTO-2-KINASE-RXN, encoded by GLYMA.02G228700 or GLYMA.14G195700 or GLYMA.11G172000 or GLYMA.18G060600 or GLYMA.06G028800 or GLYMA.11G169700 or GLYMA.11G172200.
- H2O + beta;-D-fructose 2,6-bisphosphate -> phosphate + beta;-D-fructofuranose 6-phosphate in the cytosol. 3.1.3.46-RXN, encoded by GLYMA.11G172200 or GLYMA.06G028800 or GLYMA.02G228700 or GLYMA.14G195700 or GLYMA.11G172000 or GLYMA.18G060600 or GLYMA.11G169700.
- ATP + beta;-D-fructofuranose 6-phosphate -> H+ + ADP + fructose 1,6-bisphosphate in the cytosol. 6PFRUCTPHOS-RXN, encoded by GLYMA.06G243200 or GLYMA.09G161200 or GLYMA.14G073100 or GLYMA.04G030600 or GLYMA.12G016500 or GLYMA.11G108900 or GLYMA.05G224900 or GLYMA.02G040300 or GLYMA.06G088600 or GLYMA.04G086900 or GLYMA.08G280700 or GLYMA.01G005400 or GLYMA.07G126400 or GLYMA.08G199800 or GLYMA.08G031700 or GLYMA.15G020900 or GLYMA.20G195700 or GLYMA.13G353400 or GLYMA.07G014300 or GLYMA.01G024800 or GLYMA.18G145500 or GLYMA.07G269500 or GLYMA.10G194300.
- alpha;-D-mannose 6-phosphate <-> beta;-D-fructofuranose 6-phosphate in the cytosol. MANNPISOM-RXN, encoded by GLYMA.08G365900 or GLYMA.18G296300 or GLYMA.13G045700 or GLYMA.19G049300.
- D-fructose 6-phosphate <-> beta;-D-fructofuranose 6-phosphate in the cytosol. RXN-14812, no gene assigned.
- UDP-alpha;-D-glucose + beta;-D-fructofuranose 6-phosphate -> H+ + UDP + sucrose 6F-phosphate in the cytosol. SUCROSE-PHOSPHATE-SYNTHASE-RXN, encoded by GLYMA.04G110200 or GLYMA.17G109700 or GLYMA.14G029100 or GLYMA.13G161600 or GLYMA.08G308600 or GLYMA.06G323700 or GLYMA.18G108100.
- H2O + sucrose 6F-phosphate -> phosphate + sucrose in the cytosol. SUCROSE-PHOSPHATASE-RXN, encoded by GLYMA.10G120100 or GLYMA.10G086600 or GLYMA.20G070500.
- alpha;-D-glucose 1-phosphate <-> beta;-D-glucose 6-phosphate in the cytosol. PHOSPHOGLUCMUT-RXN, encoded by GLYMA.10G241000 or GLYMA.20G153600.
- alpha;-D-glucose 6-phosphate -> beta;-D-fructofuranose 6-phosphate in the cytosol. RXN-6182, no gene assigned.
- UDP-alpha;-D-glucose + alpha;-D-glucose 6-phosphate -> H+ + UDP + alpha;,alpha;-trehalose 6-phosphate in the cytosol. TREHALOSE6PSYN-RXN, encoded by GLYMA.06G184200 or GLYMA.08G120800 or GLYMA.15G210100 or GLYMA.01G031900 or GLYMA.06G275600 or GLYMA.17G067800 or GLYMA.07G169000 or GLYMA.05G036100 or GLYMA.02G086200 or GLYMA.18G136200 or GLYMA.05G163600 or GLYMA.08G288600 or GLYMA.10G270800 or GLYMA.12G234200 or GLYMA.13G092500 or GLYMA.13G264600 or GLYMA.20G120300 or GLYMA.02G033500 or GLYMA.07G172000 or GLYMA.12G129800 or GLYMA.04G180900.
- H2O + alpha;,alpha;-trehalose 6-phosphate -> phosphate + alpha;,alpha;-trehalose in the cytosol. TREHALOSEPHOSPHA-RXN, encoded by GLYMA.08G137500 or GLYMA.06G318400 or GLYMA.14G171700 or GLYMA.07G165100 or GLYMA.16G025600 or GLYMA.11G239300 or GLYMA.13G088300 or GLYMA.04G103600 or GLYMA.12G005200 or GLYMA.17G138700 or GLYMA.18G018100 or GLYMA.04G237900 or GLYMA.06G104800 or GLYMA.05G179800 or GLYMA.04G119700 or GLYMA.09G231400 or GLYMA.12G146200 or GLYMA.09G146300 or GLYMA.06G126300 or GLYMA.11G168300 or GLYMA.12G129800 or GLYMA.04G180900 or GLYMA.02G086200 or GLYMA.05G036100 or GLYMA.20G120300 or GLYMA.07G172000 or GLYMA.10G270800 or GLYMA.08G288600 or GLYMA.17G067800 or GLYMA.02G033500 or GLYMA.06G275600 or GLYMA.13G092500 or GLYMA.06G184200 or GLYMA.18G136200 or GLYMA.01G031900 or GLYMA.01G092600 or GLYMA.18G108500.
- H2O + alpha;,alpha;-trehalose -> beta;-D-glucose + alpha;-D-glucose in the cytosol. TREHALA-RXN, encoded by GLYMA.05G219800.
- ATP + beta;-D-fructofuranose -> H+ + ADP + beta;-D-fructofuranose 6-phosphate in the cytosol. fructokinase, encoded by GLYMA.17G182400 or GLYMA.09G144600 or GLYMA.17G257800 or GLYMA.14G218800 or GLYMA.07G124500 or GLYMA.05G110500 or GLYMA.17G156200 or GLYMA.12G021700 or GLYMA.11G015800 or GLYMA.01G226900 or GLYMA.11G095600 or GLYMA.10G034000 or GLYMA.13G120200 or GLYMA.10G240800 or GLYMA.11G127200 or GLYMA.01G109700 or GLYMA.20G153900 or GLYMA.09G266300 or GLYMA.18G224400 or GLYMA.10G176900 or GLYMA.01G062100 or GLYMA.03G074800 or GLYMA.15G029800 or GLYMA.20G213300 or GLYMA.02G120300 or GLYMA.12G051800 or GLYMA.02G245800 or GLYMA.13G344500 or GLYMA.16G200600 or GLYMA.09G148900 or GLYMA.14G215900.
- ATP + beta;-D-fructofuranose -> H+ + ADP + beta;-D-fructofuranose 1-phosphate in the cytosol. KETOHEXOKINASE-RXN, encoded by GLYMA.10G041500.
- H2O + beta;-D-fructofuranose 1-phosphate -> phosphate + beta;-D-fructofuranose in the cytosol. RXN0-5186, encoded by GLYMA.03G230900 or GLYMA.08G134300 or GLYMA.05G177000 or GLYMA.16G093200.
- 2 raffinose -> stachyose + sucrose in the cytosol. RXN-8287, encoded by GLYMA.09G273400 or GLYMA.16G220400 or GLYMA.18G215700 or GLYMA.03G002000.
- 2 verbascose -> stachyose + ajugose in the cytosol. RXN-8285, encoded by GLYMA.09G273400 or GLYMA.16G220400 or GLYMA.18G215700 or GLYMA.03G002000.
- H2O + verbascose -> stachyose + alpha;-D-galactose in the cytosol. Verbascose-Degradation, no gene assigned.
- UDP-alpha;-D-galactose <-> UDP-alpha;-D-galactofuranose in the cytosol. GALPMUT-RXN, no gene assigned.
- UDP-alpha;-D-galactose + soyasapogenol B-3-O-beta;-glucuronide -> H+ + UDP + soyasaponin III in the cytosol. soyasapogenol B glucuronide galactosyltransferase, encoded by GLYMA.18G208300 or GLYMA.09G280500 or GLYMA.15G221300 or GLYMA.11G053400 or GLYMA.20G109300 or GLYMA.18G208600 or GLYMA.18G208500 or GLYMA.10G280300 or GLYMA.09G280400 or GLYMA.01G046300 or GLYMA.10G280400 or GLYMA.01G188800 or GLYMA.18G208400 or G-12775 [G_12775].
- UDP-L-rhamnose + soyasaponin III -> H+ + UDP + soyasaponin I in the cytosol. soyasaponinIII rhamnosyltransferase, encoded by GLYMA.18G148500 or GLYMA.16G033300 or GLYMA.08G181000 or GLYMA.07G067200 or GLYMA.10G104700 or GLYMA.18G148200 or GLYMA.16G033200 or GLYMA.15G051400 or GLYMA.07G067300 or GLYMA.08G277200 or GLYMA.08G278200 or GLYMA.08G277900 or GLYMA.03G103200 or G-12776 [G_12776].
- UDP-alpha;-D-galactose + 1D-chiro-inositol -> H+ + UDP + fagopyritol B1 in the cytosol. RXN-8435, encoded by G-9692 [G_9692].
- UDP-alpha;-D-glucose <-> UDP-alpha;-D-galactose in the cytosol. UDPGLUCEPIM-RXN, encoded by GLYMA.07G237700 or GLYMA.17G035800 or GLYMA.08G023100 or GLYMA.01G225800 or GLYMA.08G011800 or GLYMA.11G017100 or GLYMA.18G145700 or GLYMA.05G204700 or GLYMA.07G271200 or GLYMA.12G162600 or GLYMA.18G211700 or GLYMA.05G217100.
- H+ + GTP + alpha;-D-glucose 1-phosphate -> diphosphate + GDP-alpha;-D-glucose in the cytosol. 2.7.7.34-RXN, no gene assigned.
- GDP-alpha;-D-glucose -> H+ + GDP + (1,4-beta-D-glucosyl)n in the cytosol. CELLULOSE_SYNTHASE_GDP_FORMING_RXN_c, encoded by GLYMA.16G165900 or GLYMA.08G145600 or GLYMA.02G080900 or GLYMA.10G223500 or GLYMA.05G187300 or GLYMA.18G098100.
- phosphate + GDP-alpha;-D-glucose -> H+ + GDP + glucose-1-phosphate in the cytosol. RXN-10786, encoded by GLYMA.02G292800 or GLYMA.18G092900 or GLYMA.08G319500 or GLYMA.14G021800.
- GDP-alpha;-D-glucose <-> GDP-alpha;-D-mannose in the cytosol. GDP-alpha;-D-glucose 2-epimerase, no gene assigned.
- GDP-alpha;-D-mannose -> GDP-4-dehydro-alpha;-D-rhamnose + H2O in the cytosol. GDPMANDEHYDRA-RXN, encoded by GLYMA.11G075700 or GLYMA.01G167500.
- H+ + NADPH + GDP-4-dehydro-alpha;-D-rhamnose -> NADP+ + GDP-beta;-L-fucose in the cytosol. 1.1.1.271-RXN, encoded by GLYMA.09G280100 or GLYMA.18G208900.
- phosphate + GDP-alpha;-D-mannose -> H+ + alpha;-D-mannose 1-phosphate + GDP in the cytosol. MANNPGUANYLTRANGDP-RXN, encoded by GLYMA.02G250800 or GLYMA.14G021800 or GLYMA.14G065900 or GLYMA.02G292800 or GLYMA.18G092900 or GLYMA.08G319500.
- H+ + alpha;-D-mannose 1-phosphate + GTP -> diphosphate + GDP-alpha;-D-mannose in the cytosol. 2.7.7.13-RXN, encoded by GLYMA.11G223700 or GLYMA.04G178400 or GLYMA.18G034400 or GLYMA.14G065900 or GLYMA.19G072300 or GLYMA.19G050100 or GLYMA.06G186400 or GLYMA.11G223500 or GLYMA.02G250800.
- GDP-alpha;-D-mannose <-> GDP-beta;-L-galactose in the cytosol. RXN-1882, encoded by GLYMA.10G162000 or GLYMA.20G224400 or GLYMA.19G244600 or GLYMA.19G244700 or GLYMA.03G247000.
- GDP-beta;-L-gulose <-> GDP-beta;-L-galactose in the cytosol. RXN-7772, encoded by GLYMA.03G247000 or GLYMA.20G224400 or GLYMA.19G244700 or GLYMA.19G244600 or GLYMA.10G162000.
- alpha;-D-mannose 1-phosphate + GDP-beta;-L-galactose -> GDP-alpha;-D-mannose + beta;-L-galactose 1-phosphate in the cytosol. RXN4FS-12, encoded by GLYMA.14G021800 or GLYMA.02G292800 or GLYMA.18G092900 or GLYMA.08G319500.
- H2O + beta;-L-galactose 1-phosphate -> phosphate + L-galactopyranose in the cytosol. RXNQT-4142, encoded by GLYMA.04G009800 or GLYMA.15G115500 or GLYMA.09G011100 or GLYMA.07G266200 or GLYMA.06G009800.
- NAD + L-galactopyranose -> H+ + NADH + L-galactono-1,4-lactone in the cytosol. L-galactose dehydrogenase, encoded by GLYMA.08G064100 or GLYMA.07G185100.
- L-galactono-1,4-lactone + 4 an oxidized c-type cytochrome -> 4 H+ + L-dehydro-ascorbate + 4 a reduced c-type cytochrome in the cytosol. RXN-13183, encoded by GLYMA.02G166300 or GLYMA.10G104100.
- H2O + L-dehydro-ascorbate -> dehydroascorbate (bicyclic form) in the cytosol. RXN-12862, no gene assigned.
- dehydroascorbate (bicyclic form) -> H+ + 2,3-dioxo-L-gulonate in the cytosol. dehydroascorbate hydrolase, no gene assigned.
- 2,3-dioxo-L-gulonate -> 2-carboxy-L-xylonolactone in the cytosol. RXN-12870, no gene assigned.
- H2O + 2-carboxy-L-xylonolactone -> H+ + 2-carboxy-L-threo-pentonate in the cytosol. RXN-12871, no gene assigned.
- oxygen + 2 L-dehydro-ascorbate -> 2 H+ + 2 cyclic-2,3-O-oxalyl-L-threonate in the cytosol. RXN-12869, no gene assigned.
- cyclic-2,3-O-oxalyl-L-threonate <-> cyclic- 3,4-O-oxalyl-L-threonate in the cytosol. RXN-12872, no gene assigned.
- GDP-alpha;-D-mannose -> GDP-beta;-L-gulose in the cytosol. RXN-7771, encoded by GLYMA.03G247000 or GLYMA.20G224400 or GLYMA.19G244700 or GLYMA.19G244600 or GLYMA.10G162000.
- phosphate + GDP-beta;-L-gulose -> H+ + GDP + beta;-L-gulose 1-phosphate in the cytosol. RXN4FS-8, no gene assigned.
- H2O + beta;-L-gulose 1-phosphate -> phosphate + L-gulopyranose in the cytosol. RXN4FS-9, no gene assigned.
- NAD + L-gulopyranose -> H+ + NADH + L-gulono-1,4-lactone in the cytosol. L-gulose 1-dehydrogenase, no gene assigned.
- oxygen + L-gulono-1,4-lactone -> hydrogen peroxide + L-xylo-hex-3-ulono-1,4-lactone in the cytosol. L-gulonolactone oxidase, encoded by GLYMA.16G020100 or GLYMA.17G195100 or GLYMA.16G020000 or GLYMA.07G050900 or GLYMA.19G259300 or GLYMA.16G019900 or GLYMA.03G260600 or GLYMA.19G259400.
- L-xylo-hex-3-ulono-1,4-lactone -> H+ + L-ascorbate in the cytosol. RXN-8784, no gene assigned.
- L-ascorbate + 2 an oxidized c-type cytochrome -> H+ + L-dehydro-ascorbate + 2 a reduced c-type cytochrome in the cytosol. RXN-12876, no gene assigned.
- 2 H+ + 2 L-ascorbate + violaxanthin -> 2 H2O + 2 L-dehydro-ascorbate + zeaxanthin in the cytosol. RXN-13185, encoded by GLYMA.05G184900 or GLYMA.08G142900 or GLYMA.03G253500 or GLYMA.19G251000.